Pathway: Pinene, camphor and geraniol degradation - Staphylococcus aureus subsp. aureus ST228/18341 (MRSA)
KEGG pathway saux00907
Organism: Staphylococcus aureus subsp. aureus ST228/18341 (MRSA) (Prokaryotes > Bacteria > Bacilli > Staphylococcus)
The steps and any description are KEGG's general ones. This genome's genes are matched to them by orthology.
Class: Metabolism > Metabolism of terpenoids and polyketides

Reactions:
* 7-Methyl-3-oxo-6-octenoyl-CoA => 5-Methylhex-4-enoyl-CoA. 7-Methyl-3-oxo-6-octenoyl-CoA + CoA <=> 5-Methylhex-4-enoyl-CoA + Acetyl-CoA (R08091, EC 2.3.1.16). Catalysed by acetyl-CoA acyltransferase: SAI6T6_1001760.
* 5-Methyl-3-oxo-4-hexenoyl-CoA => 3-Methylcrotonyl-CoA. 5-Methyl-3-oxo-4-hexenoyl-CoA + CoA <=> 3-Methylcrotonyl-CoA + Acetyl-CoA (R08095, EC 2.3.1.16). Catalysed by acetyl-CoA acyltransferase: SAI6T6_1001760.
